A KEGG organism pathway
Organism: Brucella abortus BER (Prokaryotes > Bacteria > Alphaproteobacteria > Brucella)
Genes are placed on KEGG's reference pathway by orthology. The organism may not use every step.

Reactions
- Nicotinate D-ribonucleotide <=> Deamino-NAD+. ATP + Nicotinate D-ribonucleotide <=> Diphosphate + Deamino-NAD+ (R03005, EC 2.7.7.18). Catalysed by nicotinate-nucleotide adenylyltransferase: nadD (DK51_1770).
- Deamino-NAD+ => NAD+. ATP + Deamino-NAD+ + Ammonia <=> AMP + Diphosphate + NAD+ (R00189, EC 6.3.1.5). Catalysed by NAD+ synthase: nadE (DK51_455).
- Succinate semialdehyde => Succinate. Succinate semialdehyde + NAD+ + H2O <=> Succinate + NADH + H+ (R00713, EC 1.2.1.16). Catalysed by succinate-semialdehyde dehydrogenase / glutarate-semialdehyde dehydrogenase: DK51_1948, DK51_2265, DK51_2711.
- Succinate semialdehyde => Succinate. Succinate semialdehyde + NADP+ + H2O <=> Succinate + NADPH + H+ (R00714, EC 1.2.1.16, 1.2.1.79). Catalysed by succinate-semialdehyde dehydrogenase / glutarate-semialdehyde dehydrogenase: DK51_1948, DK51_2265, DK51_2711.
- Nicotinate D-ribonucleotide <=> Nicotinate. Nicotinate D-ribonucleotide + Diphosphate + ADP + Orthophosphate <=> Nicotinate + 5-Phospho-alpha-D-ribose 1-diphosphate + ATP + H2O + H+ (R01724, EC 6.3.4.21). Catalysed by nicotinate phosphoribosyltransferase: pncB (DK51_1338).
- Nicotinate D-ribonucleotide => Nicotinate D-ribonucleoside. Nicotinate D-ribonucleotide + H2O <=> Nicotinate D-ribonucleoside + Orthophosphate (R03346, EC 3.1.3.5). Catalysed by 5'/3'-nucleotidase: surE (DK51_578).
- Deamino-NAD+ => Nicotinate D-ribonucleotide. Deamino-NAD+ + H2O <=> AMP + Nicotinate D-ribonucleotide (R03004, EC 3.6.1.22, 3.6.1.9). Catalysed by NAD+ diphosphatase: DK51_1410; nucleoside triphosphate diphosphatase: DK51_402.
- Nicotinamide => Nicotinate. Nicotinamide + H2O <=> Nicotinate + Ammonia (R01268, EC 3.5.1.19). Catalysed by nicotinamidase/pyrazinamidase: DK51_30.
- NAD+ => Nicotinamide D-ribonucleotide. NAD+ + H2O <=> AMP + Nicotinamide D-ribonucleotide (R00103, EC 3.6.1.22, 3.6.1.9). Catalysed by NAD+ diphosphatase: DK51_1410; nucleoside triphosphate diphosphatase: DK51_402.
- Nicotinamide D-ribonucleotide <=> NAD+. ATP + Nicotinamide D-ribonucleotide <=> Diphosphate + NAD+ (R00137, EC 2.7.7.18). Catalysed by nicotinate-nucleotide adenylyltransferase: nadD.
- NAD+ => NADP+. ATP + NAD+ <=> ADP + NADP+ (R00104, EC 2.7.1.23). Catalysed by NAD+ kinase: DK51_530.
- NAD+ <=> NADP+. NADPH + NAD+ + H+ <=> NADP+ + NADH + H+ (R13176, EC 7.1.1.1). Catalysed by proton-translocating NAD(P)+ transhydrogenase subunit alpha: DK51_2844, DK51_2845; proton-translocating NAD(P)+ transhydrogenase subunit beta: pntB (DK51_2846).
- Nicotinamide D-ribonucleotide => Nicotinate D-ribonucleotide. Nicotinamide D-ribonucleotide + H2O <=> Nicotinate D-ribonucleotide + Ammonia (R02322, EC 3.5.1.42). Catalysed by nicotinamide-nucleotide amidase: cinA (DK51_346).
- Nicotinamide D-ribonucleotide => Nicotinamide-beta-riboside. Nicotinamide D-ribonucleotide + H2O <=> Nicotinamide-beta-riboside + Orthophosphate (R02323, EC 3.1.3.5). Catalysed by 5'/3'-nucleotidase: surE.

Name of this pathway: Nicotinate and nicotinamide metabolism - Brucella abortus BER
KEGG pathway babs00760
Class: Metabolism > Metabolism of cofactors and vitamins
